One subsystem of Model Exported from COBRA Toolbox (emilpaulitz/PCM), a genome-scale metabolic model of Arabidopsis thaliana: 8 reactions and 5 genes.

1. 4-hydroxyphenylpyruvate:oxygen oxidoreductase (hydroxylating,decarboxylating); 1.13.11.27
   O2, oxygen + 3-(4-Hydroxyphenyl)pyruvate -> CO2, carbon dioxide + Homogentisate  (chloroplast)
   Genes: PDS1

2. phytyl-diphosphate:homogentisate phytyltransferase (decarboxylating), EC 2.5.1.115
   [PR010401] Phytyl_diphosphate + Homogentisate -> CO2, carbon dioxide + Diphosphate, Pyrophosphate + 2-Methyl-6-phytylquinol  (chloroplast)
   Genes: HPT1
   Note: Imported from aragem model, gpr from Uniprot

3. S-adenosyl-L-methionine:2-methyl-6-phytyl-1,4-benzoquinol C3-methyltransferase, EC 2.1.1.295
   S-Adenosylmethionine + 2-Methyl-6-phytylquinol <-> Adenosylhomocysteine + H+, proton + 2,3-Dimethyl-5-phytylquinol  (chloroplast)
   Genes: APG1

4. rxn07339
   S-Adenosylmethionine + beta-Tocopherol <-> Adenosylhomocysteine + H+, proton + alpha-Tocopherol  (chloroplast)
   Genes: unknown gene
   Note: Enzyme not yet characterized but beta-tocopherol can be produced and alpha-tocopherol is the most active vitamin E

5. gamma-tocopherol lyase (decyclizing), EC 5.5.1.24
   2,3-Dimethyl-5-phytylquinol <-> gamma-Tocopherol  (chloroplast)
   Genes: VTE1

6. S-adenosyl-L-methionine:gamma-tocopherol 5-O-methyltransferase, EC 2.1.1.95
   S-Adenosylmethionine + gamma-Tocopherol -> Adenosylhomocysteine + H+, proton + alpha-Tocopherol  (chloroplast)
   Genes: G-TMT
   Note: Imported from aragem model, gpr from Uniprot

7. delta-tocopherol lyase (decyclizing), EC 5.5.1.24
   2-Methyl-6-phytylquinol <-> delta-Tocopherol  (chloroplast)
   Genes: VTE1

8. S-adenosyl-L-methionine:delta-tocopherol 5-O-methyltransferase, EC 2.1.1.95
   S-Adenosylmethionine + delta-Tocopherol -> Adenosylhomocysteine + H+, proton + beta-Tocopherol  (chloroplast)
   Genes: G-TMT
   Note: Imported from aragem model, gpr from Uniprot

Subsystem: MetaCyc:vitamin E biosynthesis (tocopherols)